glyphosate degradation III in Escherichia coli O157:H7 str. Sakai
Subsystem of Escherichia_coli_O157:H7_str._Sakai_Metacyc (JunGeng/Microbiota-D3), a genome-scale metabolic model of Escherichia coli O157:H7 str. Sakai. It holds 4 reactions and 5 genes.

reaction | equation | compartment | EC | gene rule | PMID
INORGPYROPHOSPHAT-RXN: inorganic pyrophosphatase;inorganic diphosphatase;diphosphate phosphatase | diphosphate + H2O -> H+ + 2 phosphate | system | 3.6.1.1 | phoA [NP_308460.2] or ppa [NP_313231.1] | -
RXN0-6710: 5-phospho-alpha-D-ribosyl 1,2-cyclic phosphate phosphodiesterase;phosphoribosyl 1,2-cyclic phosphate phosphodiesterase | 5-phospho-alpha-D-ribose 1,2-cyclic phosphate + H2O -> H+ + alpha-D-ribose 1,5-bisphosphate | system | 3.1.4.55 | phnP [NP_313102.1] | 19366688, 21341651, 21830807
RXN0-1401: ribose 1,5-bisphosphate phosphokinase | ATP + alpha-D-ribose 1,5-bisphosphate -> ADP + 5-phospho-alpha-D-ribose 1-diphosphate | system | 2.7.4.23 | phnN [NP_313104.1] | -
ADENPRIBOSYLTRAN-RXN: adenine phosphoribosyltransferase | adenine + 5-phospho-alpha-D-ribose 1-diphosphate -> AMP + diphosphate | system | 2.4.2.7 | apt [NP_308549.1] | -

Genes: phoA, ppa, phnP, phnN, apt